iCyj826 (Fxe/biomodels): Thiamine metabolism
Organism: an organism or community that the file does not name
7 reactions and 6 genes.
The model file names no subsystems; reactions are grouped by the subsystem or pathway that their identifiers have in BiGG, VMH, KEGG or MetaCyc, so a group may be only a fragment of its pathway.

reaction | equation | compartment | EC | gene rule | PMID
1-Deoxy-D-xylulose-5-phosphate pyruvate-lyase (carboxylating) | Pyruvate + H+ + Glyceraldehyde3-phosphate => CO2 + 1-deoxy-D-xylulose5-phosphate | cytosol | 2.2.1.7 | Cyan7822_0988 | -
Thiamin hydrolase | H2O + Thiamin => H+ + Toxopyrimidine + 4-Methyl-5--2-hydroxyethyl-thiazole | cytosol | 3.5.99.2 | Cyan7822_0028 | -
ATP:4-amino-5-hydroxymethyl-2-methylpyrimidine 5-phosphotransferase | ATP + Toxopyrimidine => ADP + 4-Amino-5-phosphomethyl-2-methylpyrimidine | cytosol | 2.7.1.49 | Cyan7822_2313 | -
ATP:4-amino-2-methyl-5-phosphomethylpyrimidine phosphotransferase | ATP + 4-Amino-5-phosphomethyl-2-methylpyrimidine => ADP + 4-Amino-2-methyl-5-diphosphomethylpyrimidine | cytosol | 2.7.4.7 | Cyan7822_2313 | -
2-Methyl-4-amino-5-hydroxymethylpyrimidine-diphosphate:4-methyl-5- | H+ + 4-Methyl-5--2-phosphoethyl-thiazole + 4-Amino-2-methyl-5-diphosphomethylpyrimidine => PPi + Thiamine phosphate | cytosol | 2.5.1.3 | Cyan7822_5094 | -
ATP:thiamin-phosphate phosphotransferase | ATP + Thiamine phosphate => ADP + TPP | cytosol | 2.7.4.16 | Cyan7822_2292 | -
TPP phosphohydrolase | H2O + TPP => H+ + Phosphate + Thiamine phosphate | cytosol | 3.6.1.15 | Cyan7822_3587 | -

Genes: Cyan7822_0988, Cyan7822_3587, Cyan7822_2292, Cyan7822_5094, Cyan7822_2313, Cyan7822_0028